Lactobacillus reuteri SD2112 (Tjmoutinho/Lactobacillus): Limonene and pinene degradation
Organism: Limosilactobacillus reuteri SD2112
3 reactions and 2 genes.
The model file names no subsystems; reactions are grouped by the subsystem or pathway that their identifiers have in BiGG, VMH, KEGG or MetaCyc, so a group may be only a fragment of its pathway.

- H2O + NAD + trans-2-Methyl-5-isopropylhexa-2,5-dienal <=> NADH + 2 H+ + trans-2-Methyl-5-isopropylhexa-2,5-dienoic acid in the cytosol. trans-2-Methyl-5-isopropylhexa-2,5-dienal dehydrogenase (EC 1.2.1.-), encoded by 491077_._3_._peg_._815.
- H2O + NAD + cis-2-Methyl-5-isopropylhexa-2,5-dienal <=> NADH + 2 H+ + cis-2-Methyl-5-isopropylhexa-2,5-dienoic acid in the cytosol. cis-2-Methyl-5-isopropylhexa-2,5-dienal dehydrogenase (EC 1.2.1.-), encoded by 491077_._3_._peg_._815.
- H2O + 4-Isopropenyl-2-oxy-cyclohexanecarboxyl-CoA <=> H+ + 3-Isopropenylpimelyl-CoA in the cytosol. rxn04238 (EC 3.7.1.-), encoded by 491077_._3_._peg_._89.